One subsystem of SRR9220190.asm1 (Gibbons-Lab/2021_microbiome_course_data), a genome-scale metabolic model of an organism or community that the file does not name: 5 reactions and 16 genes.
The model file names no subsystems; reactions are grouped by the subsystem or pathway that their identifiers have in BiGG, VMH, KEGG or MetaCyc, so a group may be only a fragment of its pathway.

1. CELLBpts_2
   Cellobiose [extracellular space] + 2 H+ [cytosol] + Phosphoenolpyruvate [cytosol] => Cellobiose 6 phosphate C12H21O14P [cytosol] + Pyruvate [cytosol]
   Genes: k141_369_18 or k141_693_21 or (k141_369_18 and k141_81_46) or (k141_729_14 and k141_81_44) or (k141_81_21 and k141_81_23 and k141_81_46)

2. DACHpts
   Diacetylchitobiose [extracellular space] + Phosphoenolpyruvate [cytosol] => Diacetylchitobiose-6-phosphate [cytosol] + Pyruvate [cytosol]
   Genes: k141_369_18 and k141_81_46

3. GLCADpts
   Alpha D-glucose [extracellular space] + Phosphoenolpyruvate [cytosol] => Alpha-D-glucose 6 phosphate [cytosol] + Pyruvate [cytosol]
   Genes: (k141_279_16 and k141_729_53) or (k141_52_4 and k141_852_63) or (k141_52_5 and k141_729_54)

4. D-sorbitol transport via PEP:Pyr PTS
   Phosphoenolpyruvate [cytosol] + D-Sorbitol [extracellular space] => Pyruvate [cytosol] + D-Sorbitol 6-phosphate [cytosol]
   Genes: k141_511_53 and k141_511_54

5. TGTpts
   Phosphoenolpyruvate [cytosol] + Tagatose [extracellular space] => Pyruvate [cytosol] + D-Tagatose 6-phosphate [cytosol]
   Genes: k141_485_15

Genes: k141_369_18, k141_693_21, k141_81_46, k141_729_14, k141_81_44, k141_81_21, k141_81_23, k141_279_16, k141_729_53, k141_52_4, k141_852_63, k141_52_5, k141_729_54, k141_511_53, k141_511_54, k141_485_15

Subsystem: PEP-dependent transporter